3-chlorocatechol degradation II (ortho) in an organism or community that the file does not name
Subsystem of SGB_006 (petemeng/metagenomics-best-practices), a genome-scale metabolic model of an organism or community that the file does not name. It holds 3 reactions and 7 genes.

reaction | equation | compartment | EC | gene rule | PMID
3-oxoadipate:NAD+ oxidoreductase | H+ + NADH + Maleylacetate => NAD + 3-Oxoadipate | cytosol | 1.3.1.32 | SGB_006__k141_14579_1 or SGB_006__k141_18916_3 or SGB_006__k141_37182_3 or SGB_006__k141_39141_5 or SGB_006__k141_42288_2 or SGB_006__k141_51712_1 or SGB_006__k141_51712_3 | -
3-oxoadipate:NADP+ oxidoreductase | H+ + NADPH + Maleylacetate => NADP + 3-Oxoadipate | cytosol | 1.3.1.32 | SGB_006__k141_14579_1 or SGB_006__k141_18916_3 or SGB_006__k141_37182_3 or SGB_006__k141_39141_5 or SGB_006__k141_42288_2 or SGB_006__k141_51712_1 or SGB_006__k141_51712_3 | -
maleylacetate reductase | H+ + NADH + 5-Methylmaleylacetate => NAD + 2-Methyl-3-oxoadipate | cytosol | 1.3.1.32 | SGB_006__k141_14579_1 or SGB_006__k141_18916_3 or SGB_006__k141_37182_3 or SGB_006__k141_39141_5 or SGB_006__k141_42288_2 or SGB_006__k141_51712_1 or SGB_006__k141_51712_3 | -